# Metabolic pathways - Aliivibrio wodanis (part 4 of 8)
KEGG pathway awd01100
Organism: Aliivibrio wodanis (Prokaryotes > Bacteria > other Gammaproteobacteria > Aliivibrio)
Derived from the reference map by orthology, which does not show that the pathway is active here.

## Leucine biosynthesis, 2-oxoisovalerate => 2-oxoisocaproate (module M00432, complete in this genome)
2) alpha-Isopropylmalate => (2R,3S)-3-Isopropylmalate. alpha-Isopropylmalate <=> 2-Isopropylmaleate + H2O (R03968, EC 4.2.1.33). Catalysed by 3-isopropylmalate/(R)-2-methylmalate dehydratase large subunit: leuC (AWOD_I_2386); 3-isopropylmalate/(R)-2-methylmalate dehydratase small subunit: leuD (AWOD_I_2387). Then: (2R,3S)-3-Isopropylmalate <=> 2-Isopropylmaleate + H2O (R04001, EC 4.2.1.33). Catalysed by 3-isopropylmalate/(R)-2-methylmalate dehydratase large subunit: leuC; 3-isopropylmalate/(R)-2-methylmalate dehydratase small subunit: leuD.
3) (2R,3S)-3-Isopropylmalate <=> 4-Methyl-2-oxopentanoate. (2R,3S)-3-Isopropylmalate + NAD+ <=> (2S)-2-Isopropyl-3-oxosuccinate + NADH + H+ (R04426, EC 1.1.1.85). Catalysed by 3-isopropylmalate dehydrogenase: leuB (AWOD_I_2385). Then: 4-Methyl-2-oxopentanoate + CO2 <=> (2S)-2-Isopropyl-3-oxosuccinate (R01652). Non-enzymatic.

## Fatty acid biosynthesis, initiation (module M00082, complete in this genome)
1) Acetyl-CoA <=> Malonyl-CoA. ATP + Acetyl-CoA + HCO3- <=> ADP + Orthophosphate + Malonyl-CoA (R00742, EC 6.4.1.2). Catalysed by acetyl-CoA carboxylase, biotin carboxylase subunit: accC (AWOD_I_2483); acetyl-CoA carboxylase carboxyl transferase subunit alpha: accA (AWOD_I_2064); acetyl-CoA carboxylase carboxyl transferase subunit beta: accD (AWOD_I_1813); acetyl-CoA carboxylase biotin carboxyl carrier protein: accB (AWOD_I_2482).
2) Malonyl-CoA <=> Malonyl-[acyl-carrier protein]. Malonyl-CoA + Acyl-carrier protein <=> CoA + Malonyl-[acyl-carrier protein] (R01626, EC 2.3.1.39). Catalysed by [acyl-carrier-protein] S-malonyltransferase: fabD (AWOD_I_1864).
3) From the substrate of step 1: Acetyl-CoA <=> Acetyl-[acyl-carrier protein]. Reaction R01624. No gene is listed for this step.
4) Acetyl-[acyl-carrier protein] + Malonyl-[acyl-carrier protein] <=> Acetoacetyl-[acp]. Reaction R04355 (AWOD_I_0823, fabB, fabF), as in step 1 of module M00083.
  Alternative to steps 3-4: Acetyl-CoA + Malonyl-[acyl-carrier protein] <=> Acetoacetyl-[acp]. Acetyl-CoA + Malonyl-[acyl-carrier protein] <=> Acetoacetyl-[acp] + CoA + CO2 (R10707, EC 2.3.1.180). Catalysed by 3-oxoacyl-[acyl-carrier-protein] synthase III: AWOD_I_1841, fabH (AWOD_I_1865).

## dTDP-L-Rha biosynthesis, Glc-1P => dTDP-L-Rha (module M00793, complete in this genome)
1) D-Glucose 1-phosphate <=> dTDP-glucose. dTTP + D-Glucose 1-phosphate <=> Diphosphate + dTDP-glucose (R02328, EC 2.7.7.24). Catalysed by glucose-1-phosphate thymidylyltransferase: rmlA (AWOD_I_0194).
2) dTDP-glucose <=> dTDP-4-oxo-6-deoxy-D-glucose. dTDP-glucose <=> dTDP-4-oxo-6-deoxy-D-glucose + H2O (R06513, EC 4.2.1.46). Catalysed by dTDP-glucose 4,6-dehydratase: AWOD_I_0199.
3) dTDP-4-oxo-6-deoxy-D-glucose <=> dTDP-4-dehydro-beta-L-rhamnose (R06514, EC 5.1.3.13). Catalysed by dTDP-4-dehydrorhamnose 3,5-epimerase: rmlC (AWOD_I_0195).
4) dTDP-4-dehydro-beta-L-rhamnose <=> dTDP-L-rhamnose. dTDP-L-rhamnose + NADP+ <=> dTDP-4-dehydro-beta-L-rhamnose + NADPH + H+ (R02777, EC 1.1.1.133). Catalysed by dTDP-4-dehydrorhamnose reductase: AWOD_I_0198.

## Glycogen biosynthesis, glucose-1P => glycogen/starch (module M00854, complete in this genome)
1) D-Glucose 1-phosphate <=> UDP-glucose. UTP + D-Glucose 1-phosphate <=> Diphosphate + UDP-glucose (R00289, EC 2.7.7.9). Catalysed by UTP--glucose-1-phosphate uridylyltransferase: galU (AWOD_I_2331).
2) UDP-glucose <=> Amylose. Reaction R00292. No gene is listed for this step.
3) From the substrate of step 1: D-Glucose 1-phosphate <=> ADP-glucose. ATP + D-Glucose 1-phosphate <=> Diphosphate + ADP-glucose (R00948, EC 2.7.7.27). Catalysed by glucose-1-phosphate adenylyltransferase: glgC (AWOD_II_0906).
4) ADP-glucose <=> Amylose. ADP-glucose + Amylose <=> ADP + Amylose (R02421, EC 2.4.1.21). Catalysed by starch synthase: glgA (AWOD_II_0905).
5) Amylose <=> Starch (R02110, EC 2.4.1.18). Catalysed by 1,4-alpha-glucan branching enzyme: glgB (AWOD_II_0908).

## Lipoic acid biosynthesis, plants and bacteria, octanoyl-ACP => dihydrolipoyl-E2/H (module M00881, complete in this genome)
1) Octanoyl-[acp] <=> [Lipoyl-carrier protein E2]-N6-octanoyl-L-lysine. Octanoyl-[acp] + Lipoyl-carrier protein E2 <=> [Lipoyl-carrier protein E2]-N6-octanoyl-L-lysine + Acyl-carrier protein (R12427, EC 2.3.1.181). Catalysed by lipoyl(octanoyl) transferase: lipB (AWOD_I_0714).
2) [Lipoyl-carrier protein E2]-N6-octanoyl-L-lysine <=> Enzyme N6-(dihydrolipoyl)lysine. [Lipoyl-carrier protein E2]-N6-octanoyl-L-lysine + [Fe-S] cluster scaffold protein carrying a [4Fe-4S]2+ cluster + 2 S-Adenosyl-L-methionine + 2 Reduced [2Fe-2S] ferredoxin + 8 H+ <=> Enzyme N6-(dihydrolipoyl)lysine + [Fe-S] cluster scaffold protein + 2 Hydrogen sulfide + 4 Fe2+ + 2 L-Methionine + 2 5'-Deoxyadenosine + 2 Oxidized [2Fe-2S] ferredoxin (R12423, EC 2.8.1.8). Catalysed by lipoyl synthase: lipA (AWOD_I_0713).
3) From the substrate of step 1: Octanoyl-[acp] <=> [Glycine cleavage system H]-N6-octanoyl-L-lysine. Octanoyl-[acp] + Glycine cleavage system H <=> [Glycine cleavage system H]-N6-octanoyl-L-lysine + Acyl-carrier protein (R12428, EC 2.3.1.181). Catalysed by lipoyl(octanoyl) transferase: lipB.
4) [Glycine cleavage system H]-N6-octanoyl-L-lysine <=> Dihydrolipoylprotein. [Glycine cleavage system H]-N6-octanoyl-L-lysine + [Fe-S] cluster scaffold protein carrying a [4Fe-4S]2+ cluster + 2 S-Adenosyl-L-methionine + 2 Reduced [2Fe-2S] ferredoxin + 8 H+ <=> Dihydrolipoylprotein + [Fe-S] cluster scaffold protein + 2 Hydrogen sulfide + 4 Fe2+ + 2 L-Methionine + 2 5'-Deoxyadenosine + 2 Oxidized [2Fe-2S] ferredoxin (R12424, EC 2.8.1.8). Catalysed by lipoyl synthase: lipA.

## Serine biosynthesis, glycerate-3P => serine (module M00020, complete in this genome)
1) 3-Phospho-D-glycerate <=> 3-Phosphonooxypyruvate. 3-Phospho-D-glycerate + NAD+ <=> 3-Phosphonooxypyruvate + NADH + H+ (R01513, EC 1.1.1.95). Catalysed by D-3-phosphoglycerate dehydrogenase / 2-oxoglutarate reductase: serA (AWOD_I_2187).
2) 3-Phosphonooxypyruvate <=> O-Phospho-L-serine. O-Phospho-L-serine + 2-Oxoglutarate <=> 3-Phosphonooxypyruvate + L-Glutamate (R04173, EC 2.6.1.52). Catalysed by phosphoserine aminotransferase: serC.
3) O-Phospho-L-serine <=> L-Serine. O-Phospho-L-serine + H2O <=> L-Serine + Orthophosphate (R00582, EC 3.1.3.3). Catalysed by phosphoserine phosphatase: serB (AWOD_I_0502).

## Phenylalanine biosynthesis, chorismate => phenylpyruvate => phenylalanine (module M00024, complete in this genome)
1) Chorismate <=> Prephenate (R01715, EC 5.4.99.5). Catalysed by chorismate mutase / prephenate dehydratase: pheA (AWOD_I_0542); chorismate mutase / prephenate dehydrogenase: tyrA (AWOD_I_0532).
2) Prephenate <=> Phenylpyruvate. Prephenate <=> Phenylpyruvate + H2O + CO2 (R01373, EC 4.2.1.51). Catalysed by chorismate mutase / prephenate dehydratase: pheA.
3) Phenylpyruvate <=> L-Phenylalanine. L-Phenylalanine + 2-Oxoglutarate <=> Phenylpyruvate + L-Glutamate (R00694, EC 2.6.1.1, 2.6.1.57, 2.6.1.9). Catalysed by aspartate aminotransferase: AWOD_II_0297; histidinol-phosphate aminotransferase: hisC; aromatic-amino-acid transaminase: aspC (AWOD_I_1577).

## Tyrosine biosynthesis, chorismate => HPP => tyrosine (module M00025, complete in this genome)
1) Chorismate <=> Prephenate. Reaction R01715 (pheA, tyrA), as in step 1 of module M00024.
2) Prephenate <=> 3-(4-Hydroxyphenyl)pyruvate. Prephenate + NAD+ <=> 3-(4-Hydroxyphenyl)pyruvate + CO2 + NADH + H+ (R01728, EC 1.3.1.12). Catalysed by chorismate mutase / prephenate dehydrogenase: tyrA.
3) 3-(4-Hydroxyphenyl)pyruvate <=> L-Tyrosine. L-Tyrosine + 2-Oxoglutarate <=> 3-(4-Hydroxyphenyl)pyruvate + L-Glutamate (R00734, EC 2.6.1.1, 2.6.1.57, 2.6.1.9). Catalysed by aspartate aminotransferase: AWOD_II_0297; histidinol-phosphate aminotransferase: hisC; aromatic-amino-acid transaminase: aspC.

## Proline biosynthesis, glutamate => proline (module M00015, complete in this genome)
1) L-Glutamate <=> L-Glutamyl 5-phosphate. ATP + L-Glutamate <=> ADP + L-Glutamyl 5-phosphate (R00239, EC 2.7.2.11). Catalysed by glutamate 5-kinase: proB (AWOD_I_0711).
2) L-Glutamyl 5-phosphate <=> L-Glutamate 5-semialdehyde. L-Glutamate 5-semialdehyde + Orthophosphate + NADP+ <=> L-Glutamyl 5-phosphate + NADPH + H+ (R03313, EC 1.2.1.41). Catalysed by glutamate-5-semialdehyde dehydrogenase: proA (AWOD_I_0712).
3) L-Glutamate 5-semialdehyde <=> (S)-1-Pyrroline-5-carboxylate. L-Glutamate 5-semialdehyde <=> (S)-1-Pyrroline-5-carboxylate + H2O (R03314). Non-enzymatic.
4) (S)-1-Pyrroline-5-carboxylate <=> L-Proline. L-Proline + NADP+ <=> (S)-1-Pyrroline-5-carboxylate + NADPH + H+ (R01251, EC 1.5.1.2). Catalysed by pyrroline-5-carboxylate reductase: proC (AWOD_I_2256).

## Betaine biosynthesis, choline => betaine (module M00555, complete in this genome)
1) Choline <=> Betaine aldehyde. Choline + Acceptor <=> Betaine aldehyde + Reduced acceptor (R01025, EC 1.1.99.1). Catalysed by choline dehydrogenase: betA (AWOD_II_1235).
2) Betaine aldehyde <=> Betaine. Betaine aldehyde + NAD+ + H2O <=> Betaine + NADH + 2 H+ (R02565, EC 1.2.1.8). Catalysed by betaine-aldehyde dehydrogenase: betB (AWOD_II_1234). Alternatively: Betaine aldehyde + NADP+ + H2O <=> Betaine + NADPH + 2 H+ (R02566, EC 1.2.1.8). Catalysed by betaine-aldehyde dehydrogenase: betB.

## Phosphatidylethanolamine (PE) biosynthesis, PA => PS => PE (module M00093, complete in this genome)
1) Phosphatidate <=> CDP-diacylglycerol. CTP + Phosphatidate <=> Diphosphate + CDP-diacylglycerol (R01799, EC 2.7.7.41). Catalysed by phosphatidate cytidylyltransferase: AWOD_II_1214, cdsA (AWOD_I_2075).
2) CDP-diacylglycerol <=> Phosphatidylserine. CDP-diacylglycerol + L-Serine <=> CMP + Phosphatidylserine (R01800, EC 2.7.8.8). Catalysed by CDP-diacylglycerol---serine O-phosphatidyltransferase: pssA (AWOD_I_2513).
3) Phosphatidylserine <=> Phosphatidylethanolamine. Phosphatidylserine <=> Phosphatidylethanolamine + CO2 (R02055, EC 4.1.1.65). Catalysed by phosphatidylserine decarboxylase: psd (AWOD_I_0268).

## Arginine biosynthesis, ornithine => arginine (module M00844, complete in this genome)
1) Carbamoyl phosphate + L-Ornithine <=> L-Citrulline. Carbamoyl phosphate + L-Ornithine <=> Orthophosphate + L-Citrulline (R01398, EC 2.1.3.3). Catalysed by ornithine carbamoyltransferase: argI (AWOD_I_2278).
2) L-Citrulline + L-Aspartate <=> N-(L-Arginino)succinate. ATP + L-Citrulline + L-Aspartate <=> AMP + Diphosphate + N-(L-Arginino)succinate (R01954, EC 6.3.4.5). Catalysed by argininosuccinate synthase: argG (AWOD_I_0296).
3) N-(L-Arginino)succinate <=> L-Arginine + Fumarate. N-(L-Arginino)succinate <=> Fumarate + L-Arginine (R01086, EC 4.3.2.1). Catalysed by argininosuccinate lyase / amino-acid N-acetyltransferase: argHA.

## Cysteine biosynthesis, serine => cysteine (module M00021, complete in this genome)
1) L-Serine <=> O-Acetyl-L-serine. L-Serine + Acetyl-CoA <=> O-Acetyl-L-serine + CoA (R00586, EC 2.3.1.30). Catalysed by serine O-acetyltransferase: cysE (AWOD_I_0254).
2) O-Acetyl-L-serine + Hydrogen sulfide <=> L-Cysteine. O-Acetyl-L-serine + Hydrogen sulfide <=> L-Cysteine + Acetate (R00897, EC 2.5.1.47). Catalysed by cysteine synthase: AWOD_I_1675, cysK (AWOD_I_2013).

## C10-C20 isoprenoid biosynthesis, bacteria (module M00364, complete in this genome)
1) Dimethylallyl diphosphate + Isopentenyl diphosphate <=> Geranyl diphosphate. Dimethylallyl diphosphate + Isopentenyl diphosphate <=> Diphosphate + Geranyl diphosphate (R01658, EC 2.5.1.1). Catalysed by farnesyl diphosphate synthase: ispA (AWOD_I_0681).
2) Geranyl diphosphate + Isopentenyl diphosphate <=> trans,trans-Farnesyl diphosphate. Geranyl diphosphate + Isopentenyl diphosphate <=> Diphosphate + trans,trans-Farnesyl diphosphate (R02003, EC 2.5.1.10). Catalysed by farnesyl diphosphate synthase: ispA.
3) trans,trans-Farnesyl diphosphate + Isopentenyl diphosphate <=> Geranylgeranyl diphosphate. Reaction R02061. No gene is listed for this step.

## Glutathione biosynthesis, glutamate => glutathione (module M00118, complete in this genome)
1) L-Glutamate <=> gamma-L-Glutamyl-L-cysteine. ATP + L-Glutamate + L-Cysteine <=> ADP + Orthophosphate + gamma-L-Glutamyl-L-cysteine (R00894, EC 6.3.2.2). Catalysed by glutamate---cysteine ligase: gshA (AWOD_I_0521).
2) gamma-L-Glutamyl-L-cysteine <=> Glutathione. ATP + gamma-L-Glutamyl-L-cysteine + Glycine <=> ADP + Orthophosphate + Glutathione (R00497, EC 6.3.2.3). Catalysed by glutathione synthase: AWOD_I_2130, gshB (AWOD_I_2250).

## Phosphate acetyltransferase-acetate kinase pathway, acetyl-CoA => acetate (module M00579, complete in this genome)
1) Acetyl-CoA <=> Acetyl phosphate. Acetyl-CoA + Orthophosphate <=> CoA + Acetyl phosphate (R00230, EC 2.3.1.8). Catalysed by phosphate acetyltransferase: pta (AWOD_I_0802).
2) Acetyl phosphate <=> Acetate. ATP + Acetate <=> ADP + Acetyl phosphate (R00315, EC 2.7.2.1). Catalysed by acetate kinase: ackA (AWOD_II_0894), ackA (AWOD_I_0803).

## Glycogen degradation, glycogen => glucose-6P (module M00855, complete in this genome)
1) Starch <=> D-Glucose 1-phosphate. Starch + Orthophosphate <=> Amylose + D-Glucose 1-phosphate (R02111, EC 2.4.1.1). Catalysed by glycogen phosphorylase: malP (AWOD_II_0910); 4-alpha-glucanotransferase: malQ (AWOD_II_0909); pullulanase: pulA (AWOD_I_0330).
2) D-Glucose 1-phosphate <=> D-Glucose 6-phosphate (R08639, EC 5.4.2.2). Catalysed by phosphoglucomutase: pgm (AWOD_I_0783).

## Proline degradation, proline => glutamate (module M00970, complete in this genome)
1) L-Proline <=> (S)-1-Pyrroline-5-carboxylate. L-Proline + Quinone <=> (S)-1-Pyrroline-5-carboxylate + Hydroquinone (R01253, EC 1.5.5.2). Catalysed by RHH-type transcriptional regulator, proline utilization regulon repressor / proline dehydrogenase / delta 1-pyrroline-5-carboxylate dehydrogenase: putA (AWOD_II_0939).
2) (S)-1-Pyrroline-5-carboxylate <=> L-Glutamate 5-semialdehyde. L-Glutamate 5-semialdehyde <=> (S)-1-Pyrroline-5-carboxylate + H2O (R03314). Non-enzymatic.
3) L-Glutamate 5-semialdehyde <=> L-Glutamate. L-Glutamate 5-semialdehyde + NADP+ + H2O <=> L-Glutamate + NADPH + H+ (R13148, EC 1.2.1.88). Catalysed by RHH-type transcriptional regulator, proline utilization regulon repressor / proline dehydrogenase / delta 1-pyrroline-5-carboxylate dehydrogenase: putA.

## Reductive pentose phosphate cycle (Calvin cycle) (module M00165, partly present)
1) CO2 + D-Ribulose 1,5-bisphosphate <=> 3-Phospho-D-glycerate. Reaction R00024. No gene is listed for this step.
2) 3-Phospho-D-glycerate <=> 3-Phospho-D-glyceroyl phosphate. Reaction R01512 (pgk), as in step 4 of module M00003.
3) 3-Phospho-D-glyceroyl phosphate <=> D-Glyceraldehyde 3-phosphate. Reaction R01061 (gap), as in step 5 of module M00003.
4) D-Glyceraldehyde 3-phosphate <=> Glycerone phosphate. Reaction R01015 (tpiA), as in step 6 of module M00003.
5) D-Glyceraldehyde 3-phosphate + Glycerone phosphate <=> D-Fructose 1,6-bisphosphate. Reaction R01068 (fbaA), as in step 7 of module M00003.
6) D-Fructose 1,6-bisphosphate <=> D-Fructose 6-phosphate. Reaction R00762 (glpX, fbp), as in step 8 of module M00003.
7) D-Fructose 6-phosphate + D-Glyceraldehyde 3-phosphate <=> D-Erythrose 4-phosphate + D-Xylulose 5-phosphate. Reaction R01067 (tktA), as in step 8 of module M00004.
8) D-Erythrose 4-phosphate + Glycerone phosphate <=> Sedoheptulose 1,7-bisphosphate. Sedoheptulose 1,7-bisphosphate <=> Glycerone phosphate + D-Erythrose 4-phosphate (R01829, EC 4.1.2.13). Catalysed by fructose-bisphosphate aldolase, class II: fbaA.
9) From the product of step 7: D-Erythrose 4-phosphate + D-Fructose 6-phosphate <=> Sedoheptulose 7-phosphate + D-Glyceraldehyde 3-phosphate. Reaction R08575 (talB), as in step 7 of module M00004.
10) From the product of step 8: Sedoheptulose 1,7-bisphosphate <=> Sedoheptulose 7-phosphate. Reaction R01845. No gene is listed for this step.
11) Sedoheptulose 7-phosphate + D-Glyceraldehyde 3-phosphate <=> D-Ribose 5-phosphate + D-Xylulose 5-phosphate. Reaction R01641 (tktA), as in step 6 of module M00004.
12) D-Ribose 5-phosphate <=> D-Ribulose 5-phosphate. Reaction R01056 (rpiA), as in step 5 of module M00004.
13) From the product of step 11: D-Xylulose 5-phosphate <=> D-Ribulose 5-phosphate. Reaction R01529 (rpe), as in step 4 of module M00004.
14) D-Ribulose 5-phosphate <=> D-Ribulose 1,5-bisphosphate. ATP + D-Ribulose 5-phosphate <=> ADP + D-Ribulose 1,5-bisphosphate (R01523, EC 2.7.1.19). Catalysed by phosphoribulokinase: cfxP (AWOD_I_2461).

## Valine/isoleucine biosynthesis, pyruvate => valine / 2-oxobutanoate => isoleucine (module M00019, partly present)
1) Pyruvate <=> (S)-2-Acetolactate. (S)-2-Acetolactate + CO2 <=> 2 Pyruvate (R00226, EC 2.2.1.6). Catalysed by acetolactate synthase I/II/III large subunit: ilvI (AWOD_I_0339), ilvG (AWOD_I_2622); acetolactate synthase I/III small subunit: ilvH (AWOD_I_0340); acetolactate synthase II small subunit: ilvM (AWOD_I_2623).
2) (S)-2-Acetolactate <=> 3-Hydroxy-3-methyl-2-oxobutanoic acid (R05071, EC 1.1.1.86). Catalysed by ketol-acid reductoisomerase: ilvC (AWOD_I_2595).
3) 3-Hydroxy-3-methyl-2-oxobutanoic acid => (R)-2,3-Dihydroxy-3-methylbutanoate. (R)-2,3-Dihydroxy-3-methylbutanoate + NADP+ <=> 3-Hydroxy-3-methyl-2-oxobutanoic acid + NADPH + H+ (R04440, EC 1.1.1.86). Catalysed by ketol-acid reductoisomerase: ilvC.
  Alternative to steps 2-3: (S)-2-Acetolactate => (R)-2,3-Dihydroxy-3-methylbutanoate. (R)-2,3-Dihydroxy-3-methylbutanoate + NADP+ <=> (S)-2-Acetolactate + NADPH + H+ (R04439, EC 1.1.1.86). Catalysed by ketol-acid reductoisomerase: ilvC.
4) (R)-2,3-Dihydroxy-3-methylbutanoate <=> 3-Methyl-2-oxobutanoic acid. (R)-2,3-Dihydroxy-3-methylbutanoate <=> 3-Methyl-2-oxobutanoic acid + H2O (R04441, EC 4.2.1.9). Catalysed by dihydroxy-acid dehydratase: ilvD (AWOD_I_2624).
5) 3-Methyl-2-oxobutanoic acid <=> L-Valine. Reaction R01214. No gene is listed for this step.
6) New starting compound: 2-Oxobutanoate <=> (S)-2-Aceto-2-hydroxybutanoate. Pyruvate + 2-Oxobutanoate <=> (S)-2-Aceto-2-hydroxybutanoate + CO2 (R08648, EC 2.2.1.6). Catalysed by acetolactate synthase I/II/III large subunit: ilvI, ilvG; acetolactate synthase I/III small subunit: ilvH; acetolactate synthase II small subunit: ilvM.
7) (S)-2-Aceto-2-hydroxybutanoate <=> (R)-3-Hydroxy-3-methyl-2-oxopentanoate (R05069, EC 1.1.1.86). Catalysed by ketol-acid reductoisomerase: ilvC.
8) (R)-3-Hydroxy-3-methyl-2-oxopentanoate => (R)-2,3-Dihydroxy-3-methylpentanoate. (R)-2,3-Dihydroxy-3-methylpentanoate + NADP+ <=> (R)-3-Hydroxy-3-methyl-2-oxopentanoate + NADPH + H+ (R05068, EC 1.1.1.86). Catalysed by ketol-acid reductoisomerase: ilvC.
9) (R)-2,3-Dihydroxy-3-methylpentanoate <=> (S)-3-Methyl-2-oxopentanoic acid. (R)-2,3-Dihydroxy-3-methylpentanoate <=> (S)-3-Methyl-2-oxopentanoic acid + H2O (R05070, EC 4.2.1.9). Catalysed by dihydroxy-acid dehydratase: ilvD.
10) (S)-3-Methyl-2-oxopentanoic acid <=> L-Isoleucine. Reaction R02199. No gene is listed for this step.

## Glycolysis (Embden-Meyerhof pathway), glucose => pyruvate (module M00001, partly present)
1) alpha-D-Glucose <=> alpha-D-Glucose 6-phosphate. Reaction R01786 or R02189 or R09085. No gene is listed for this step.
2) alpha-D-Glucose 6-phosphate <=> D-Fructose 6-phosphate. Reaction R13199 (pgi), as in step 9 of module M00004.
3) D-Fructose 6-phosphate <=> D-Fructose 1,6-bisphosphate. ATP + D-Fructose 6-phosphate <=> ADP + D-Fructose 1,6-bisphosphate (R00756, EC 2.7.1.11). Catalysed by 6-phosphofructokinase 1: pfkA (AWOD_I_0260).
4) D-Fructose 1,6-bisphosphate <=> Glycerone phosphate + D-Glyceraldehyde 3-phosphate. Reaction R01068 (fbaA), as in step 7 of module M00003.
5) Glycerone phosphate <=> D-Glyceraldehyde 3-phosphate. Reaction R01015 (tpiA), as in step 6 of module M00003.
6) D-Glyceraldehyde 3-phosphate <=> 3-Phospho-D-glyceroyl phosphate. Reaction R01061 (gap), as in step 5 of module M00003.
7) 3-Phospho-D-glyceroyl phosphate <=> 3-Phospho-D-glycerate. Reaction R01512 (pgk), as in step 4 of module M00003.
8) 3-Phospho-D-glycerate <=> 2-Phospho-D-glycerate. Reaction R01518 (gpmI), as in step 3 of module M00003.
9) 2-Phospho-D-glycerate <=> Phosphoenolpyruvate. Reaction R00658 (eno), as in step 2 of module M00003.
10) Phosphoenolpyruvate <=> Pyruvate. ATP + Pyruvate <=> ADP + Phosphoenolpyruvate (R00200, EC 2.7.1.40). Catalysed by pyruvate kinase: pykA (AWOD_II_0550), pykF (AWOD_I_0343).

## Reductive citrate cycle (Arnon-Buchanan cycle) (module M00173, partly present)
1) Acetyl-CoA <=> Pyruvate. Reaction R01196 or R10866. No gene is listed for this step.
2) Pyruvate <=> Phosphoenolpyruvate. ATP + Pyruvate + H2O <=> AMP + Phosphoenolpyruvate + Orthophosphate (R00199, EC 2.7.9.2). Catalysed by pyruvate, water dikinase: AWOD_I_1424.
3) Phosphoenolpyruvate <=> Oxaloacetate. Orthophosphate + Oxaloacetate <=> H2O + Phosphoenolpyruvate + CO2 (R00345, EC 4.1.1.31). Catalysed by phosphoenolpyruvate carboxylase: ppc (AWOD_I_0292).
4) Oxaloacetate <=> (S)-Malate. Reaction R00342 (mdh), as in step 10 of module M00009.
5) (S)-Malate <=> Fumarate. Reaction R01082 (AWOD_I_1168), as in step 9 of module M00009.
6) Fumarate <=> Succinate. Reaction R02164 (sdhA, sdhB, sdhC, sdhD, AWOD_I_0266, frdB, frdC, frdD), as in step 8 of module M00009.
7) Succinate <=> Succinyl-CoA. Reaction R00405 (sucD, sucC), as in step 7 of module M00009.
8) Succinyl-CoA <=> 2-Oxoglutarate. Reaction R01197. No gene is listed for this step.
9) 2-Oxoglutarate <=> Isocitrate. Reaction R00267 (icd), as in step 3 of module M00009.
10) Isocitrate <=> cis-Aconitate. Reaction R01900 (acnB), as in step 2 of module M00009.
11) cis-Aconitate <=> Citrate. Reaction R01325 (acnB), as in step 2 of module M00009.
12) Citrate <=> (3S)-Citryl-CoA. Reaction R01322. No gene is listed for this step.
13) (3S)-Citryl-CoA <=> Oxaloacetate + Acetyl-CoA. Reaction R00354. No gene is listed for this step.

## Riboflavin biosynthesis, plants and bacteria, GTP => riboflavin/FMN/FAD (module M00125, partly present)
1) GTP <=> 2,5-Diamino-6-(5-phospho-D-ribosylamino)pyrimidin-4(3H)-one. GTP + 4 H2O <=> Formate + 2,5-Diamino-6-(5-phospho-D-ribosylamino)pyrimidin-4(3H)-one + 2 Orthophosphate (R00425, EC 3.5.4.25). Catalysed by GTP cyclohydrolase II: ribA (AWOD_I_1182); 3,4-dihydroxy 2-butanone 4-phosphate synthase / GTP cyclohydrolase II: ribBA (AWOD_I_0671).
2) 2,5-Diamino-6-(5-phospho-D-ribosylamino)pyrimidin-4(3H)-one <=> 5-Amino-6-(5'-phosphoribosylamino)uracil. 2,5-Diamino-6-(5-phospho-D-ribosylamino)pyrimidin-4(3H)-one + H2O <=> 5-Amino-6-(5'-phosphoribosylamino)uracil + Ammonia (R03459, EC 3.5.4.26). Catalysed by diaminohydroxyphosphoribosylaminopyrimidine deaminase / 5-amino-6-(5-phosphoribosylamino)uracil reductase: ribD (AWOD_I_0669).
3) 5-Amino-6-(5'-phosphoribosylamino)uracil <=> 5-Amino-6-(5'-phospho-D-ribitylamino)uracil. 5-Amino-6-(5'-phospho-D-ribitylamino)uracil + NADP+ <=> 5-Amino-6-(5'-phosphoribosylamino)uracil + NADPH + H+ (R03458, EC 1.1.1.193). Catalysed by diaminohydroxyphosphoribosylaminopyrimidine deaminase / 5-amino-6-(5-phosphoribosylamino)uracil reductase: ribD.
4) 5-Amino-6-(5'-phospho-D-ribitylamino)uracil <=> 5-Amino-6-(1-D-ribitylamino)uracil. Reaction R07280. No gene is listed for this step.
5) New starting compound: D-Ribulose 5-phosphate <=> L-3,4-Dihydroxybutan-2-one 4-phosphate. D-Ribulose 5-phosphate <=> L-3,4-Dihydroxybutan-2-one 4-phosphate + Formate (R07281, EC 4.1.99.12). Catalysed by 3,4-dihydroxy 2-butanone 4-phosphate synthase / GTP cyclohydrolase II: ribBA.
6) 5-Amino-6-(1-D-ribitylamino)uracil + L-3,4-Dihydroxybutan-2-one 4-phosphate <=> 6,7-Dimethyl-8-(D-ribityl)lumazine. 5-Amino-6-(1-D-ribitylamino)uracil + L-3,4-Dihydroxybutan-2-one 4-phosphate <=> 6,7-Dimethyl-8-(D-ribityl)lumazine + 2 H2O + Orthophosphate (R04457, EC 2.5.1.78). Catalysed by 6,7-dimethyl-8-ribityllumazine synthase: ribH (AWOD_I_0672).
7) 6,7-Dimethyl-8-(D-ribityl)lumazine <=> Riboflavin. 2 6,7-Dimethyl-8-(D-ribityl)lumazine <=> Riboflavin + 5-Amino-6-(1-D-ribitylamino)uracil (R00066, EC 2.5.1.9). Catalysed by riboflavin synthase: ribC (AWOD_I_0670), ribE (AWOD_I_1226).
8) Riboflavin <=> FMN. ATP + Riboflavin <=> ADP + FMN (R00549, EC 2.7.1.26). Catalysed by riboflavin kinase / FMN adenylyltransferase: ribF (AWOD_I_2214).
9) FMN <=> FAD. ATP + FMN <=> Diphosphate + FAD (R00161, EC 2.7.7.2). Catalysed by riboflavin kinase / FMN adenylyltransferase: ribF.

## KDO2-lipid A biosynthesis, Raetz pathway, LpxL-LpxM type (module M00060, partly present)
1) UDP-N-acetyl-alpha-D-glucosamine <=> UDP-3-O-(3-hydroxytetradecanoyl)-N-acetylglucosamine. (3R)-3-Hydroxytetradecanoyl-[acyl-carrier protein] + UDP-N-acetyl-alpha-D-glucosamine <=> Acyl-carrier protein + UDP-3-O-(3-hydroxytetradecanoyl)-N-acetylglucosamine (R04567, EC 2.3.1.129). Catalysed by UDP-N-acetylglucosamine acyltransferase: lpxA (AWOD_I_2068).
2) UDP-3-O-(3-hydroxytetradecanoyl)-N-acetylglucosamine <=> UDP-3-O-(3-hydroxytetradecanoyl)-D-glucosamine. UDP-3-O-(3-hydroxytetradecanoyl)-N-acetylglucosamine + H2O <=> UDP-3-O-(3-hydroxytetradecanoyl)-D-glucosamine + Acetate (R04587, EC 3.5.1.108). Catalysed by UDP-3-O-[3-hydroxymyristoyl] N-acetylglucosamine deacetylase: lpxC (AWOD_I_0402).
3) UDP-3-O-(3-hydroxytetradecanoyl)-D-glucosamine <=> UDP-2,3-bis(3-hydroxytetradecanoyl)glucosamine. UDP-3-O-(3-hydroxytetradecanoyl)-D-glucosamine + (3R)-3-Hydroxytetradecanoyl-[acyl-carrier protein] <=> UDP-2,3-bis(3-hydroxytetradecanoyl)glucosamine + Acyl-carrier protein (R04550, EC 2.3.1.191). Catalysed by UDP-3-O-[3-hydroxymyristoyl] glucosamine N-acyltransferase: lpxD (AWOD_I_2070).
4) UDP-2,3-bis(3-hydroxytetradecanoyl)glucosamine <=> Lipid X. UDP-2,3-bis(3-hydroxytetradecanoyl)glucosamine + H2O <=> UMP + Lipid X (R04549, EC 3.6.1.54). Catalysed by UDP-2,3-diacylglucosamine hydrolase: lpxH (AWOD_I_1707).
5) UDP-2,3-bis(3-hydroxytetradecanoyl)glucosamine + Lipid X <=> Lipid A disaccharide. UDP-2,3-bis(3-hydroxytetradecanoyl)glucosamine + Lipid X <=> UDP + Lipid A disaccharide (R04606, EC 2.4.1.182). Catalysed by lipid-A-disaccharide synthase: lpxB (AWOD_I_2067).
6) Lipid A disaccharide <=> 2,3,2'3'-Tetrakis(3-hydroxytetradecanoyl)-D-glucosaminyl-1,6-beta-D-glucosamine 1,4'-bisphosphate. ATP + Lipid A disaccharide <=> ADP + 2,3,2'3'-Tetrakis(3-hydroxytetradecanoyl)-D-glucosaminyl-1,6-beta-D-glucosamine 1,4'-bisphosphate (R04657, EC 2.7.1.130). Catalysed by tetraacyldisaccharide 4'-kinase: lpxK (AWOD_II_0784).
7) 2,3,2'3'-Tetrakis(3-hydroxytetradecanoyl)-D-glucosaminyl-1,6-beta-D-glucosamine 1,4'-bisphosphate <=> 3-Deoxy-D-manno-octulosonyl-lipid IV(A). Reaction R04658. No gene is listed for this step.
8) 3-Deoxy-D-manno-octulosonyl-lipid IV(A) <=> KDO2-lipid IVA. Reaction R05074. No gene is listed for this step.
9) KDO2-lipid IVA <=> Lauroyl-KDO2-lipid IV(A). Dodecanoyl-[acyl-carrier protein] + KDO2-lipid IVA <=> Lauroyl-KDO2-lipid IV(A) + Acyl-carrier protein (R05146, EC 2.3.1.241). Catalysed by Kdo2-lipid IVA lauroyltransferase/acyltransferase: htrB (AWOD_I_0120).
10) Lauroyl-KDO2-lipid IV(A) <=> KDO2-lipid A. Tetradecanoyl-[acp] + Lauroyl-KDO2-lipid IV(A) <=> KDO2-lipid A + Acyl-carrier protein (R05075, EC 2.3.1.243). Catalysed by lauroyl-Kdo2-lipid IVA myristoyltransferase: AWOD_I_1920.

## Pimeloyl-ACP biosynthesis, BioC-BioH pathway, malonyl-ACP => pimeloyl-ACP (module M00572, partly present)
1) Malonyl-[acyl-carrier protein] <=> Malonyl-[acp] methyl ester. S-Adenosyl-L-methionine + Malonyl-[acyl-carrier protein] <=> S-Adenosyl-L-homocysteine + Malonyl-[acp] methyl ester (R09543, EC 2.1.1.197). Catalysed by malonyl-CoA O-methyltransferase: bioC (AWOD_II_0836).
2) Malonyl-[acp] methyl ester <=> 3-Ketoglutaryl-[acp] methyl ester. Malonyl-[acp] methyl ester + Malonyl-[acyl-carrier protein] <=> 3-Ketoglutaryl-[acp] methyl ester + CO2 + Acyl-carrier protein (R10115, EC 2.3.1.179, 2.3.1.41). Catalysed by 3-oxoacyl-[acyl-carrier-protein] synthase I: AWOD_I_0823, fabB; 3-oxoacyl-[acyl-carrier-protein] synthase II: fabF.
3) 3-Ketoglutaryl-[acp] methyl ester <=> 3-Hydroxyglutaryl-[acp] methyl ester. 3-Ketoglutaryl-[acp] methyl ester + NADPH + H+ <=> 3-Hydroxyglutaryl-[acp] methyl ester + NADP+ (R10116, EC 1.1.1.100). Catalysed by 3-oxoacyl-[acyl-carrier protein] reductase: fabG.
4) 3-Hydroxyglutaryl-[acp] methyl ester <=> Enoylglutaryl-[acp] methyl ester. 3-Hydroxyglutaryl-[acp] methyl ester <=> Enoylglutaryl-[acp] methyl ester + H2O (R10117, EC 4.2.1.59). Catalysed by 3-hydroxyacyl-[acyl-carrier-protein] dehydratase: fabZ.
5) Enoylglutaryl-[acp] methyl ester <=> Glutaryl-[acp] methyl ester. Reaction R10118. No gene is listed for this step.
6) Glutaryl-[acp] methyl ester <=> 3-Ketopimeloyl-[acp] methyl ester. Glutaryl-[acp] methyl ester + Malonyl-[acyl-carrier protein] <=> 3-Ketopimeloyl-[acp] methyl ester + CO2 + Acyl-carrier protein (R10119, EC 2.3.1.179, 2.3.1.41). Catalysed by 3-oxoacyl-[acyl-carrier-protein] synthase I: AWOD_I_0823, fabB; 3-oxoacyl-[acyl-carrier-protein] synthase II: fabF.
7) 3-Ketopimeloyl-[acp] methyl ester <=> 3-Hydroxypimeloyl-[acp] methyl ester. 3-Ketopimeloyl-[acp] methyl ester + NADPH + H+ <=> 3-Hydroxypimeloyl-[acp] methyl ester + NADP+ (R10120, EC 1.1.1.100). Catalysed by 3-oxoacyl-[acyl-carrier protein] reductase: fabG.
